AGORA 1.03 Bifidobacterium animalis lactis V9: Tyrosine metabolism
Organism: Bifidobacterium animalis lactis V9
3 reactions and 2 genes.

- L-Arogenate + NAD+ ⇌ CO2 + NADH + L-tyrosine in the cytosol. Arogenate dehydrogenase (NAD+), encoded by 573236.5.peg.1162.
- L-Arogenate + NADP+ ⇌ CO2 + NADPH + L-tyrosine in the cytosol. Arogenate dehydrogenase (NADP+), encoded by 573236.5.peg.1162.
- 2-Oxoglutarate + L-tyrosine ⇌ 3-(4-hydroxyphenyl)pyruvate + L-glutamate(1-) in the cytosol. Tyrosine Transaminase (EC 2.6.1.1, 2.6.1.5, 2.6.1.57), encoded by 573236.3.peg.1223.